# Two-component system - Candidatus Liberibacter asiaticus Ishi-1
KEGG pathway lat02020
Organism: Candidatus Liberibacter asiaticus Ishi-1 (Prokaryotes > Bacteria > Alphaproteobacteria > Liberibacter)
Genes are placed on KEGG's reference pathway by orthology. The organism may not use every step.
Only part of this genome's gene assignments is listed here.
Class: Environmental Information Processing > Signal transduction

[Interactions and regulation (reference wiring, genes placed by orthology)]
CGUJ_01805 [divK] activates CGUJ_02940 [pleC]/CGUJ_04010 [pleC].
CGUJ_01805 [divK] indirectly inhibits CGUJ_01675 [cckA].

[Genes]
glsA (CGUJ_00345): glutaminase [K01425; EC 3.5.1.2]
glnA (CGUJ_00340): glutamine synthetase protein [K01915; EC 6.3.1.2]
glnA (CGUJ_01950): glutamine synthetase [K01915; EC 6.3.1.2]
CGUJ_03060: response regulator receiver protein [K02282]
CGUJ_03055: component of type IV pilus [K02283; EC 7.4.2.8]
dnaA (CGUJ_02570): chromosomal replication initiator protein [K02313]
motA (CGUJ_02865): chemotaxis protein MotA [K02556]
CGUJ_03095: hypothetical protein [K02651]
CGUJ_03100: hypothetical protein [K02651]
CGUJ_03105: Flp/Fap pilin component [K02651]
CGUJ_02935: serine protease DO-like protease [K04771; EC 3.4.21.107]
CGUJ_02940: putative two-component sensor histidine kinase transcriptional regulatory protein [K07716; EC 2.7.13.3]
CGUJ_04010: two-component sensor histidine kinase protein [K07716; EC 2.7.13.3]
CGUJ_01805: two component response regulator [K11443]
ctrA (CGUJ_03950): two-component system, cell cycle response regulator CtrA [K13584]
CGUJ_01675: two-component sensor histidine kinase/response regulator hybrid protein [K13587; EC 2.7.13.3]
CGUJ_00985: response regulator with CheY-like receiver, AAA-type ATPase, and DNA-binding domains [K13589]
